Path2Models BMID000000142395: Carbon fixation pathways in prokaryotes
Organism: Lactobacillus salivarius (strain CECT 5713)
14 reactions and 22 genes.
The model assigns no subsystems; reactions are grouped by the KEGG pathway of their KEGG reaction, so a group may be only a fragment of its pathway. Arrows are two-way because the pipeline did not curate directions.

1. acetyl-CoA:phosphate acetyltransferase (MNXR4502_i), EC 2.3.1.8
   CoA + acetyl phosphate(2-) <-> acetyl-CoA(4-) + phosphate  (intracellular)
   Genes: HN6_00952

2. Acetyl-CoA:carbon-dioxide ligase (ADP-forming) (MNXR358_i), EC 6.4.1.2
   H(+) + malonyl-CoA(5-) + ADP + phosphate <-> acetyl-CoA(4-) + ATP + bicarbonate  (intracellular)
   Genes: HN6_00425 or HN6_00426 or HN6_00427

3. Pyruvate:carbon-dioxide ligase (ADP-forming) (MNXR4112_i), EC 6.4.1.1
   pyruvate + ATP + bicarbonate <-> H(+) + oxaloacetate + ADP + phosphate  (intracellular)
   Genes: HN6_00580

4. phosphate:oxaloacetate carboxy-lyase (adding phosphate;phosphoenolpyruvate-forming) (MNXR4381_i), EC 4.1.1.31
   H(+) + oxaloacetate + phosphate <-> CO(2) + H2O + phosphoenolpyruvate  (intracellular)
   Genes: HN6_00349

5. pyruvate:ferredoxin 2-oxidoreductase (CoA-acetylating) (MNXR56605_i), EC 1.2.7.-, 1.2.7.1
   H(+) + CO(2) + reduced ferredoxin + acetyl-CoA(4-) <-> CoA + oxidized ferredoxin + pyruvate  (intracellular)
   Genes: HN6_00130 or HN6_00131 or HN6_00132 or HN6_00133 or HN6_01623

6. 2-oxoglutarate:ferredoxin oxidoreductase (decarboxylating) (MNXR3972_i), EC 1.2.7.3
   2 H(+) + CO(2) + 2 reduced ferredoxin + succinyl-CoA(5-) <-> CoA + 2 oxidized ferredoxin + 2-oxoglutarate  (intracellular)
   Genes: HN6_00133

7. ATP:pyruvate,water phosphotransferase (MNXR4414_i), EC 2.7.9.2
   H2O + pyruvate + ATP <-> 2 H(+) + AMP + phosphoenolpyruvate + phosphate  (intracellular)
   Genes: HN6_00718

8. ATP:acetate phosphotransferase (MNXR390_i), EC 2.7.2.1, 2.7.2.15
   acetyl phosphate(2-) + ADP <-> acetate + ATP  (intracellular)
   Genes: HN6_00920 or HN6_01104

9. Succinate:(acceptor) oxidoreductase (MNXR55430_i), EC 1.3.5.1, 1.3.99.1
   H(+) + succinate(2-) + FAD <-> H(+) + FADH2 + fumarate(2-)  (intracellular)
   Genes: HN6_01107 or HN6_01570

10. (S)-malate hydro-lyase (fumarate-forming) (MNXR2338_i), EC 4.2.1.2
   H2O + fumarate(2-) <-> (S)-malate  (intracellular)
   Genes: HN6_01108

11. 5,10-methylenetetrahydrofolate:NADP+ oxidoreductase (MNXR3642_i), EC 1.5.1.5
   (6R)-5,10-methylenetetrahydrofolate + NADP(+) <-> (6R)-5,10-methenyltetrahydrofolate + NADPH  (intracellular)
   Genes: HN6_00485

12. 5,10-Methenyltetrahydrofolate 5-hydrolase (decyclizing) (MNXR3641_i), EC 3.5.4.9, 6.3.4.3
   H2O + (6R)-5,10-methenyltetrahydrofolate <-> H(+) + 10-formyltetrahydrofolate(2-)  (intracellular)
   Genes: HN6_00485

13. Formate:tetrahydrofolate ligase (ADP-forming) (MNXR2319_i), EC 3.5.4.9, 6.3.4.3
   ATP + formate + (6S)-5,6,7,8-tetrahydrofolate <-> 10-formyltetrahydrofolate(2-) + ADP + phosphate  (intracellular)
   Genes: HN6_00696 or HN6_00588 or HN6_00589

14. (S)-3-Hydroxybutanoyl-CoA:NAD+ oxidoreductase (MNXR2899_i), EC 1.1.1.157, 1.1.1.211, 1.1.1.35
   H(+) + NADH(2-) + acetoacetyl-CoA(4-) <-> (S)-3-hydroxybutanoyl-CoA(4-) + NAD(+)  (intracellular)
   Genes: HN6_00116